A KEGG organism pathway
Organism: Urbifossiella limnaea (Prokaryotes > Bacteria > Planctomycetota > Urbifossiella)
Projected from a reference pathway through KEGG orthologs, so not all of it need apply to this organism.
Only part of this genome's gene assignments is listed here.

[Reaction sequence 1]
Step 1: Nitrate => Nitrite. Nitrite + Acceptor + H2O <=> Nitrate + Reduced acceptor (R00798, EC 1.7.99.-). Catalysed by assimilatory nitrate reductase catalytic subunit: nasC (ETAA1_40030); nitrate reductase (cytochrome): napA (ETAA1_61470); nitrate reductase (cytochrome), electron transfer subunit: ETAA1_61480.
Step 2: Nitrite => Ammonia. Ammonia + 3 NAD+ + 2 H2O <=> Nitrite + 3 NADH + 3 H+ (R00787, EC 1.7.1.4). Catalysed by nitrite reductase [NAD(P)H] small subunit: nasE (ETAA1_40020); nitrite reductase [NAD(P)H] large subunit: nasD_1 (ETAA1_40010), nasD_2 (ETAA1_40040). Alternatively: Ammonia + 3 NADP+ + 2 H2O <=> Nitrite + 3 NADPH + 3 H+ (R00789, EC 1.7.1.4). Catalysed by nitrite reductase [NAD(P)H] small subunit: nasE; nitrite reductase [NAD(P)H] large subunit: nasD_1, nasD_2.

[Further reactions]
* Nitrate => Nitrite. 2 Ferrocytochrome + Nitrate <=> 2 Ferricytochrome + Nitrite + H2O (R03071, EC 1.9.6.1). Catalysed by nitrate reductase (cytochrome): napA.

The pathway described above: Nitrogen cycle - Urbifossiella limnaea
KEGG pathway uli01310
Class: Pathway map

[Modules complete in this genome]
* Assimilatory nitrate reduction, nitrate => ammonia (M00531)
